2702.157 (emmamglass/bacterialvaginosis_interactions): genome-scale metabolic model of Gardnerella vaginalis
File 2702.157.sbml in the GitHub repository emmamglass/bacterialvaginosis_interactions.

The model has 756 reactions, 789 metabolites and 372 genes. Metabolites by compartment: cytosol 682, extracellular 107.
The model file names no subsystems; reactions are grouped by the subsystem or pathway that their identifiers have in BiGG, VMH, KEGG or MetaCyc, so a group may be only a fragment of its pathway.

Subsystems (reactions, genes):
- Exchange and demand reactions: 108, 0
- Reactions with no subsystem: 86, 38
- Purine metabolism: 67, 53
- Transport: 62, 0
- Pyrimidine metabolism: 37, 34
- Fatty acid biosynthesis: 34, 7
- Cysteine and methionine metabolism: 18, 17
- Phenylalanine, tyrosine and tryptophan biosynthesis: 16, 14
- Glycolysis / Gluconeogenesis: 15, 22
- One carbon pool by folate: 14, 9
- Pentose phosphate pathway: 13, 17
- Arginine and proline metabolism: 13, 10
- Folate biosynthesis: 12, 8
- Glycine, serine and threonine metabolism: 12, 13
- Nicotinate and nicotinamide metabolism: 12, 11
- Alanine, aspartate and glutamate metabolism: 12, 16
- Starch and sucrose metabolism: 9, 15
- Terpenoid backbone biosynthesis: 9, 7
- Pantothenate and CoA biosynthesis: 9, 6
- Glycerophospholipid metabolism: 8, 7
- Amino sugar and nucleotide sugar metabolism: 8, 6
- Peptidoglycan biosynthesis: 8, 6
- Thiamine metabolism: 7, 5
- Drug metabolism - other enzymes: 6, 5
- Phenylalanine metabolism: 6, 11
- Porphyrin and chlorophyll metabolism: 6, 9
- Fructose and mannose metabolism: 5, 5
- Tyrosine metabolism: 5, 4
- Pyruvate metabolism: 4, 4
- Propanoate metabolism: 4, 4
- Selenocompound metabolism: 4, 11
- Lysine biosynthesis: 4, 7
- Glycerolipid metabolism: 4, 6
- Vitamin B6 metabolism: 4, 2
- Riboflavin metabolism: 4, 3
- Valine, leucine and isoleucine degradation: 4, 3
- Sphingolipid metabolism: 4, 1
- Streptomycin biosynthesis: 3, 3
- Cyanoamino acid metabolism: 3, 2
- Carbon fixation in photosynthetic organisms: 3, 4
- Aminobenzoate degradation: 3, 3
- Nitrogen metabolism: 3, 6
- Methane metabolism: 3, 3
- Valine, leucine and isoleucine biosynthesis: 3, 3
- Galactose metabolism: 3, 5
- D-Glutamine and D-glutamate metabolism: 3, 3
- Citrate cycle (TCA cycle): 3, 4
- Taurine and hypotaurine metabolism: 3, 2
- Inositol phosphate metabolism: 2, 1
- Tryptophan metabolism: 2, 3
- Ubiquinone and other terpenoid-quinone biosynthesis: 2, 3
- molybdenum cofactor biosynthesis: 2, 3
- Aminoacyl-tRNA biosynthesis: 2, 4
- Chloroalkane and chloroalkene degradation: 2, 3
- Butanoate metabolism: 2, 2
- Naphthalene degradation: 2, 1
- Fatty Acid Degradation: 2, 2
- D-Alanine metabolism: 2, 4
- Biotin metabolism: 2, 2
- Glyoxylate and dicarboxylate metabolism: 2, 3
- Glutathione metabolism: 2, 1
- hypotaurine degradation: 2, 0
- glycogen degradation I: 2, 0
- archaetidylserine and archaetidylethanolamine biosynthesis: 2, 0
- pyoverdine I biosynthesis: 2, 0
- Carotenoid biosynthesis: 2, 0
- superpathway of seleno-compound metabolism: 1, 2
- Phenylpropanoid biosynthesis: 1, 2
- Biosynthesis of ansamycins: 1, 2
- Styrene degradation: 1, 2
- Ascorbate and aldarate metabolism: 1, 4
- enterobacterial common antigen biosynthesis: 1, 1
- ribose phosphorylation: 1, 1
- Pentose and glucuronate interconversions: 1, 1
- Sulfur metabolism: 1, 1
- Butirosin and neomycin biosynthesis: 1, 1
- glycerol degradation V: 1, 1
- N-Glycan biosynthesis: 1, 2
- Synthesis and degradation of ketone bodies: 1, 1
- Limonene and pinene degradation: 1, 1
- Caprolactam degradation: 1, 1
- Biosynthesis of unsaturated fatty acids: 1, 1
- Histidine metabolism: 1, 1
- Steroid hormone biosynthesis: 1, 1
- Chlorocyclohexane and chlorobenzene degradation: 1, 1
- Glycosphingolipid biosynthesis - ganglio series: 1, 1
- cyanate degradation: 1, 1
- Fatty acid elongation: 1, 1
- superpathay of heme b biosynthesis from glutamate: 1, 0
- L-methionine biosynthesis IV (archaea): 1, 0
- L-proline biosynthesis II (from arginine): 1, 0
- superpathway of phospholipid biosynthesis I (bacteria): 1, 0
- fructoselysine and psicoselysine degradation: 1, 0
- assimilatory sulfate reduction II: 1, 0
- superpathway of ergosterol biosynthesis I: 1, 0
- indole-3-acetate degradation: 1, 0
- fructan degradation: 1, 0
- poly(ribitol phosphate) wall teichoic acid biosynthesis I (B. subtilis): 1, 0
- hydrogen production I: 1, 0
- iron reduction and absorption: 1, 0

Biomass reaction Biomass Reaction: 0.4 Protein biosynthesis + 0.15 RNA transcription + 0.05 DNA replication + 0.05 Lipid + 0.2 Cell Wall polymer + 0.2 Cofactor Pool + 20 H2O + 20 ATP => Biomass + 20 ADP + 20 Phosphate